One subsystem of AGORA2 Pediococcus acidilactici 7 4, a genome-scale metabolic model of Pediococcus acidilactici 7 4, version 2.01: 14 reactions and 22 genes.
Reactions are grouped by the subsystem they have in other AGORA2 strains.

- Acetyl-CoA + Carboxybiotin-carboxyl-carrier protein => Holocarboxylase (biotin covalent bound to Lys residue of apoC) + Malonyl-CoA in the cytoplasm. Acetyl-CoA:carbon-dioxide ligase (ADP-forming) (EC 6.4.1.2), encoded by (563194.3.peg.1471 and 563194.3.peg.1472) or (563194.3.peg.553 and 563194.3.peg.554).
- (R)-Acetoin + NAD+ => Diacetyl + H+ + NADH in the cytoplasm. acetoin dehydrogenase (EC 1.1.1.5), encoded by 563194.3.peg.1133.
- D-Glyceraldehyde + H+ + NADH <=> Glycerol + NAD+ in the cytoplasm. alcohol dehydrogenase (glycerol) (EC 1.1.1.1), encoded by 563194.3.peg.1494 or 563194.3.peg.747 or 563194.3.peg.858 or 563194.3.peg.867.
- glycerone + Phosphoenolpyruvate => Dihydroxyacetone phosphate + Pyruvate in the cytoplasm. Dihydroxyacetone phosphotransferase (EC 2.7.1.121), encoded by 563194.3.peg.297 and 563194.3.peg.298 and 563194.3.peg.299.
- D-lactate + NAD+ <=> H+ + NADH + Pyruvate in the cytoplasm. D-Lactate Dehydrogenase (EC 1.1.1.28), encoded by 563194.3.peg.542.
- H+ + O2 + phosphate + Pyruvate => Acetyl phosphate + CO2 + Hydrogen peroxide in the cytoplasm. pyruvate oxidase (EC 1.2.3.3), encoded by 563194.3.peg.1400 or 563194.3.peg.1822.
- Acetate + ATP <=> Acetyl phosphate + ADP in the cytoplasm. acetate kinase (EC 2.7.2.1), encoded by 563194.3.peg.1056 or 563194.3.peg.1097 or 563194.3.peg.120.
- Acetyl phosphate + H2O => Acetate + H+ + phosphate in the cytoplasm. acylphosphatase (2) (EC 3.6.1.7), encoded by 563194.3.peg.639.
- Acetyl-CoA + phosphate <=> Acetyl phosphate + CoA in the cytoplasm. phosphotransacetylase (EC 2.3.1.8), encoded by 563194.3.peg.1055.
- 2 Ferricytochrome c + D-lactate => 2 Ferrocytochrome C + 2 H+ + Pyruvate in the cytoplasm. D-Lactate dehydrogenase irreversible (EC 1.1.2.4, 1.1.2.5), encoded by 563194.3.peg.542.
- D-lactate + Ubiquinone-8 => Pyruvate + Ubiquinol-8 in the cytoplasm. D-lactate dehydrogenase (EC 1.1.2.4), encoded by 563194.3.peg.542.
- 2 Ferricytochrome c + L-lactate => 2 Ferrocytochrome C + 2 H+ + Pyruvate in the cytoplasm. L-Lactate dehydrogenase, irreversible, encoded by 563194.3.peg.1783 or 563194.3.peg.408.
- L-lactate + Ubiquinone-8 => Pyruvate + Ubiquinol-8 in the cytoplasm. L-Lactate dehydrogenase (ubiquinone) (EC 1.1.2.3), encoded by 563194.3.peg.1783 or 563194.3.peg.408.
- L-lactate + Menaquinone 8 => Menaquinol 8 + Pyruvate in the cytoplasm. L-Lactate dehydrogenase (menaquinone) (EC 1.1.2.3), encoded by 563194.3.peg.1783 or 563194.3.peg.408.

Genes: 563194.3.peg.1471, 563194.3.peg.1472, 563194.3.peg.553, 563194.3.peg.554, 563194.3.peg.1056, 563194.3.peg.1097, 563194.3.peg.120, 563194.3.peg.1133, 563194.3.peg.639, 563194.3.peg.1494, 563194.3.peg.747, 563194.3.peg.858, 563194.3.peg.867, 563194.3.peg.297, 563194.3.peg.298, 563194.3.peg.299, 563194.3.peg.542, 563194.3.peg.1783, 563194.3.peg.408, 563194.3.peg.1055, 563194.3.peg.1400, 563194.3.peg.1822

Subsystem: Pyruvate metabolism